Inorganic Ion Transport and Metabolism in Brevibacillus brevis NBRC 100599 NBRC 100599 47
Subsystem of EMBL GEMs Brevibacillus brevis NBRC 100599 NBRC 100599 47, a genome-scale metabolic model of Brevibacillus brevis NBRC 100599 NBRC 100599 47. It holds 30 reactions and 15 genes.
The model file names no subsystems; reactions are grouped by the subsystem or pathway that their identifiers have in BiGG, VMH, KEGG or MetaCyc, so a group may be only a fragment of its pathway.

reaction | equation | compartment | EC | gene rule | PMID
Calcium (Ca+2) transport out via proton antiport (periplasm) | Calcium [cytosol] + H+ [periplasm] => H+ [cytosol] + Calcium [periplasm] | several | - | WP_041749828.1 | -
Chloride transport out via proton antiport (2:1) (periplasm) | H+ [cytosol] + 2 Chloride [periplasm] => 2 Chloride [cytosol] + H+ [periplasm] | several | - | - | -
Cuprous Oxidase (Cu+1) | 4 Cu+ + 4 H+ + O2 => 4 Cu2+ + 2 H2O | periplasm | 1.16.3 | WP_015890964.1 | -
Copper transport in via permease (no H+) | Cu2+ [periplasm] => Cu2+ [cytosol] | several | - | WP_012684606.1 | -
FMNH2-dependent monooxygenase (butanesulfonate) | Butanesulfonate + Reduced FMN + O2 => Butanal + FMN + H+ + H2O + Sulfite | cytosol | 1.14.14.5 | - | -
Iron (II) transport via ABC system (periplasm) | ATP [cytosol] + H2O [cytosol] + Fe2+ [periplasm] => ADP [cytosol] + Fe2+ [cytosol] + H+ [cytosol] + Phosphate [cytosol] | several | - | WP_012685836.1 | -
Iron (+2) transport in via permease (no H+) | Fe2+ [periplasm] => Fe2+ [cytosol] | several | - | WP_012684606.1 | -
Ferroxidase | 4 Fe2+ + 4 H+ + O2 => 4 Fe3+ + 2 H2O | periplasm | 1.16.3.1 | WP_015890964.1 | -
Iron (III) transport via ABC system (periplasm to cytoplasm) | ATP [cytosol] + H2O [cytosol] + Fe3+ [periplasm] => ADP [cytosol] + Fe3+ [cytosol] + H+ [cytosol] + Phosphate [cytosol] | several | 3.6.3.30 | WP_012683807.1 and WP_012684692.1 and WP_041749264.1 | -
Ferrioxamine Fe III reduction and offloading | Reduced riboflavin + 2 Ferrioxamine-B-fe => 2 Fe2+ + 2 H+ + Riboflavin + 2 Ferrioxamine-B | cytosol | - | - | -
Ferrioxamine Fe III reduction and offloading | Reduced riboflavin + 2 Ferrioxamine-G-fe => 2 Fe2+ + 2 H+ + Riboflavin + 2 Ferrioxamine-G | cytosol | - | - | -
Magnesium (Mg+2) ABC transporter (ubtake, periplasm) | ATP [cytosol] + H2O [cytosol] + Magnesium [periplasm] => ADP [cytosol] + H+ [cytosol] + Magnesium [cytosol] + Phosphate [cytosol] | several | 3.6.3.2 | WP_015893844.1 | -
Molybdate transport via ABC system (periplasm) | ATP [cytosol] + H2O [cytosol] + Molybdate [periplasm] => ADP [cytosol] + H+ [cytosol] + Molybdate [cytosol] + Phosphate [cytosol] | several | 3.6.3.29 | WP_012686233.1 and WP_012686234.1 and WP_012686235.1 and WP_012686236.1 | -
Nitrious oxide transport (diffusion) | Nitrous oxide [periplasm] <=> Nitrous oxide [cytosol] | several | - | none (spontaneous) | -
Sodium transport out via proton antiport (cytoplasm to periplasm) | Sodium [cytosol] + H+ [periplasm] => H+ [cytosol] + Sodium [periplasm] | several | - | WP_015891651.1 | -
Ammonia reversible transport (periplasm) | Ammonium [periplasm] <=> Ammonium [cytosol] | several | - | none (spontaneous) | -
Nickle (Ni+2) transport out via proton antiport (periplasm) | Nickel [cytosol] + H+ [periplasm] => H+ [cytosol] + Nickel [periplasm] | several | - | WP_015892941.1 | -
O2 transport via diffusion (periplasm) | O2 [periplasm] <=> O2 [cytosol] | several | - | none (spontaneous) | -
Sulfate transport via ABC system (periplasm) | ATP [cytosol] + H2O [cytosol] + Sulfate [periplasm] => ADP [cytosol] + H+ [cytosol] + Phosphate [cytosol] + Sulfate [cytosol] | several | 3.6.3.25 | WP_012686233.1 and WP_012686234.1 and WP_012686235.1 and WP_012686236.1 | -
Thiosulfate transport via ABC system (periplasm) | ATP [cytosol] + H2O [cytosol] + Thiosulfate [periplasm] => ADP [cytosol] + H+ [cytosol] + Phosphate [cytosol] + Thiosulfate [cytosol] | several | 3.6.3.25 | WP_012686233.1 and WP_012686234.1 and WP_012686235.1 and WP_012686236.1 | -
Cadmium (Cd+2) transport out via proton antiport (periplasm) | Cadmium [cytosol] + H+ [periplasm] => H+ [cytosol] + Cadmium [periplasm] | several | - | WP_015892941.1 | -
Cadmium (+2) transport in via permease (no H+) | Cadmium [periplasm] => Cadmium [cytosol] | several | - | WP_012684606.1 | -
Cobalt (Co+2) transport out via proton antiport (periplasm) | Co2+ [cytosol] + H+ [periplasm] => H+ [cytosol] + Co2+ [periplasm] | several | - | WP_015892941.1 | -
Cobalt transport in via permease (no H+) | Co2+ [periplasm] => Co2+ [cytosol] | several | - | WP_012684606.1 | -
Potassium transport in via proton symport (periplasm) | H+ [periplasm] + Potassium [periplasm] => H+ [cytosol] + Potassium [cytosol] | several | - | WP_015892513.1 | -
Potassium transport out via proton antiport (periplasm) | Potassium [cytosol] + H+ [periplasm] => H+ [cytosol] + Potassium [periplasm] | several | - | WP_015891651.1 | -
Manganese (Mn+2) transport out via proton antiport (periplasm) | Mn2+ [cytosol] + H+ [periplasm] => H+ [cytosol] + Mn2+ [periplasm] | several | - | WP_015892941.1 | -
Manganese transport in via permease (no H+) | Mn2+ [periplasm] => Mn2+ [cytosol] | several | - | WP_012684606.1 | -
Zinc (Zn+2) transport out via proton antiport (periplasm) | Zinc [cytosol] + H+ [periplasm] => H+ [cytosol] + Zinc [periplasm] | several | - | WP_015892941.1 | -
Zinc transport in via permease (no H+) | Zinc [periplasm] => Zinc [cytosol] | several | - | WP_012684606.1 | -

Genes: WP_041749828.1, WP_015892941.1, WP_012684606.1, WP_015890964.1, WP_012685836.1, WP_012683807.1, WP_012684692.1, WP_041749264.1, WP_015892513.1, WP_015891651.1, WP_015893844.1, WP_012686233.1, WP_012686234.1, WP_012686235.1, WP_012686236.1